Androgen metabolism in Homo sapiens
Subsystem of blankName (saracardoso/Metabolic_Models), a genome-scale metabolic model of Homo sapiens. It holds 29 reactions and 23 genes.

reaction | equation | compartment | EC | gene rule | PMID
MAR01945 | H+ + NADPH + O2 + pregnenolone → 17alpha-hydroxypregnenolone + H2O + NADP+ | endoplasmic reticulum | 1.14.99.9 | CYP17A1 | - Closed in the default model.
MAR01960 | 17alpha-hydroxypregnenolone + NADPH + O2 → acetate + dehydroepiandrosterone + H2O + NADP+ | endoplasmic reticulum | 1.14.99.- | CYP17A1 or BCO2 | 7578007, 10049998, 7578007, 10049998 Closed in the default model.
MAR01968 | dehydroepiandrosterone + NAD+ → 5-androstene-3,17-dione + H+ + NADH | endoplasmic reticulum | 1.1.1.145 | HSD3B1 or HSD3B2 | - Closed in the default model.
MAR01971 | 5-androstene-3,17-dione + H+ + NAD+ → 4-androstene-3,17-dione + NADH | endoplasmic reticulum | 5.3.3.1 | HSD3B1 or HSD3B2 | 2243100, 9536209 Closed in the default model.
MAR01974 | 4-androstene-3,17-dione + H+ + NADPH → NADP+ + testosterone | endoplasmic reticulum | 1.1.1.62, 1.1.1.64 | HSD17B6 or HSD17B2 or HSD17B1 or HSD17B3 or HSD17B7 or HSD17B12 or AKR1C3 or HSD17B11 or HSD17B8 | 10049998 Closed in the default model.
MAR01977 | H+ + NADPH + testosterone → 5-alpha-dihydrotestosterone + NADP+ | endoplasmic reticulum | 1.3.1.22 | SRD5A3 or SRD5A1 or SRD5A2 | 2339109, 1944596, 9208814, 17986282, 9536209 Closed in the default model.
MAR02015 | 4-androstene-3,17-dione + H+ + NADPH ⇌ 5alpha-androstane-3,17-dione + NADP+ | endoplasmic reticulum | 1.3.1.22 | SRD5A3 or SRD5A1 or SRD5A2 | -
MAR02017 | 5alpha-androstane-3,17-dione + H+ + NADH → androsterone + NAD+ | endoplasmic reticulum | 1.1.1.209, 1.1.1.213, 1.1.1.50 | AKR1C2 or AKR1C1 or AKR1C3 or AKR1C4 | - Closed in the default model.
MAR02019 | 5alpha-androstane-3,17-dione + H+ + NADPH → androsterone + NADP+ | endoplasmic reticulum | 1.1.1.209, 1.1.1.213, 1.1.1.50 | AKR1C2 or AKR1C1 or AKR1C3 or AKR1C4 | - Closed in the default model.
MAR02020 | androsterone sulfate + H2O ⇌ androsterone + H+ + sulfate | cytosol | 3.1.6.2 | STS | 2969800
MAR02025 | 5-alpha-dihydrotestosterone + H+ + sulfate → 5alpha-dihydrotestosterone-sulfate + H2O | cytosol | 3.1.6.2 | STS | 11886493 Closed in the default model.
MAR01944 | H+ + NADPH + O2 + pregnenolone → 17alpha-hydroxypregnenolone + H2O + NADP+ | cytosol | 1.14.99.9 | CYP17A1 | 10406467
MAR01958 | 17alpha-hydroxypregnenolone + 2 H+ + 2 NADPH + O2 → acetaldehyde + dehydroepiandrosterone + 2 H2O + 2 NADP+ | cytosol | 4.1.2.30 | CYP17A1 | 10406467, 9536209
MAR01967 | dehydroepiandrosterone + NAD+ → 5-androstene-3,17-dione + H+ + NADH | cytosol | 1.1.1.145 | HSD3B1 or HSD3B2 | - Closed in the default model.
MAR01970 | 5-androstene-3,17-dione + H+ + NAD+ → 4-androstene-3,17-dione + NADH | cytosol | 5.3.3.1 | HSD3B1 or HSD3B2 | 2243100, 9536209 Closed in the default model.
MAR01973 | 4-androstene-3,17-dione + H+ + NADPH → NADP+ + testosterone | cytosol | 1.1.1.62, 1.1.1.64 | HSD17B6 or HSD17B2 or HSD17B1 or HSD17B3 or HSD17B7 or HSD17B12 or AKR1C3 or HSD17B11 or HSD17B8 | 2197970, 8547185, 8075637, 9536209, 10049998 Closed in the default model.
MAR01976 | H+ + NADPH + testosterone → 5-alpha-dihydrotestosterone + NADP+ | cytosol | 1.3.1.22 | SRD5A3 or SRD5A1 or SRD5A2 | 2339109, 1944596, 9208814, 17986282, 9536209 Closed in the default model.
MAR01978 | 5-alpha-dihydrotestosterone + H+ + NADPH ⇌ 5alpha-androstane-3alpha,17beta-diol + NADP+ | cytosol | 1.1.1.50 | AKR1C4 | 11134149, 10487690
MAR02014 | 4-androstene-3,17-dione + H+ + NADPH ⇌ 5alpha-androstane-3,17-dione + NADP+ | cytosol | 1.3.1.3, 1.3.99.6 | AKR1D1 | -
MAR02016 | 5alpha-androstane-3,17-dione + H+ + NADH → androsterone + NAD+ | cytosol | 1.1.1.209, 1.1.1.213, 1.1.1.50 | AKR1C2 or AKR1C1 or AKR1C3 or AKR1C4 | - Closed in the default model.
MAR02018 | 5alpha-androstane-3,17-dione + H+ + NADPH → androsterone + NADP+ | cytosol | 1.1.1.209, 1.1.1.213, 1.1.1.50 | AKR1C2 or AKR1C1 or AKR1C3 or AKR1C4 | - Closed in the default model.
MAR01969 | dehydroepiandrosterone + PAPS → dehydroepiandrosterone sulfate + H+ + PAP | cytosol | 2.8.2.4 | SULT1E1 | 7589785, 10049998
MAR01959 | 17alpha-hydroxypregnenolone + NADPH + O2 → acetate + dehydroepiandrosterone + H2O + NADP+ | cytosol | 1.14.99.- | CYP17A1 or BCO2 | 7578007, 10049998, 7578007, 10049998 Closed in the default model.
MAR01962 | 17alpha-hydroxypregnenolone + PAPS → 17alpha-hydroxypregnenolone sulfate + H+ + PAP | cytosol | 2.8.2.2 | SULT2B1 | 1606923, 10049998
MAR01963 | 17alpha-hydroxypregnenolone sulfate + H2O → 17alpha-hydroxypregnenolone + H+ + sulfate | cytosol | 3.1.6.2 | STS | 1606923, 10049998 Closed in the default model.
MAR01982 | 17alpha-hydroxypregnenolone + NAD+ → H+ + NADH + pregn-5-ene-3,20-dione-17-ol | cytosol | 1.1.1.145 | HSD3B1 or HSD3B2 | 2243100, 2770297, 1944309, 12832414 Closed in the default model.
MAR01983 | pregn-5-ene-3,20-dione-17-ol → 17alpha-hydroxyprogesterone | cytosol | 5.3.3.1 | HSD3B1 or HSD3B2 | 2243100 Closed in the default model.
MAR01952 | PAPS + pregnenolone → H+ + PAP + pregnenolone sulfate | cytosol | 2.8.2.2 | SULT2B1 | -
MAR01953 | H2O + pregnenolone sulfate → H+ + pregnenolone + sulfate | cytosol | 3.1.6.2 | STS | 10049998, 1606923 Closed in the default model.

Genes: CYP17A1, SULT2B1, STS, BCO2, HSD3B1, HSD3B2, SULT1E1, HSD17B6, HSD17B2, HSD17B1, HSD17B3, HSD17B7, HSD17B12, AKR1C3, HSD17B11, HSD17B8, SRD5A3, SRD5A1, SRD5A2, AKR1C4, AKR1D1, AKR1C2, AKR1C1